Lactobacillus mucosae DPC 6426 (Tjmoutinho/Lactobacillus): Alanine, aspartate and glutamate metabolism
Organism: Limosilactobacillus mucosae
10 reactions and 13 genes.
The model file names no subsystems; reactions are grouped by the subsystem or pathway that their identifiers have in BiGG, VMH, KEGG or MetaCyc, so a group may be only a fragment of its pathway.

1. N-Acetyl-L-aspartate amidohydrolase (rxn00345_c), EC 3.5.1.15
   H2O + N-Acetyl-L-aspartate <-> Acetate + L-Aspartate  (cytosol)
   Genes: 97478_._11_._peg_._1380

2. L-aspartate:L-glutamine amido-ligase (AMP-forming) (rxn00416_c), EC 6.3.5.4
   H2O + ATP + L-Aspartate + L-Glutamine -> PPi + AMP + L-Glutamate + 2 H+ + L-Asparagine  (cytosol)
   Genes: 97478_._11_._peg_._1001

3. L-Glutamate:ammonia ligase (ADP-forming) (rxn00187_c), EC 6.3.1.2
   ATP + NH3 + L-Glutamate -> ADP + Phosphate + L-Glutamine + H+  (cytosol)
   Genes: 97478_._11_._peg_._1321

4. L-Aspartate:2-oxoglutarate aminotransferase (rxn00260_c), EC 2.6.1.1
   2-Oxoglutarate + L-Aspartate <-> L-Glutamate + Oxaloacetate  (cytosol)
   Genes: 97478_._11_._peg_._1286 or 97478_._11_._peg_._1572 or 97478_._11_._peg_._526 or 97478_._11_._peg_._83

5. L-Asparagine amidohydrolase (rxn00342_c), EC 3.5.1.1, 3.5.1.38
   H2O + L-Asparagine -> NH3 + L-Aspartate  (cytosol)
   Genes: 97478_._11_._peg_._1728

6. L-Aspartate:ammonia ligase (AMP-forming) (rxn00340_c), EC 6.3.1.1, 6.3.5.4
   ATP + NH3 + L-Aspartate -> PPi + AMP + 2 H+ + L-Asparagine  (cytosol)
   Genes: 97478_._11_._peg_._1163

7. L-Citrulline:L-aspartate ligase (AMP-forming) (rxn01434_c), EC 6.3.4.5
   ATP + L-Aspartate + Citrulline <-> PPi + AMP + 2 H+ + L-Argininosuccinate  (cytosol)
   Genes: 97478_._11_._peg_._484

8. 2-(Nomega-L-arginino)succinate arginine-lyase (fumarate-forming) (rxn00802_c), EC 4.3.2.1
   L-Argininosuccinate <-> L-Arginine + Fumarate  (cytosol)
   Genes: 97478_._11_._peg_._483

9. L-Aspartate ammonia-lyase (rxn00347_c), EC 3.5.1.38, 4.3.1.1
   L-Aspartate <-> NH3 + Fumarate  (cytosol)
   Genes: 97478_._11_._peg_._1723

10. Carbon-dioxide:ammonia ligase (ADP-forming,carbamate-phosphorylating) (rxn00113_c), EC 6.3.4.16, 6.3.4.16-
   H2O + 2 ATP + CO2 + NH3 <-> 2 ADP + Phosphate + 3 H+ + Carbamoylphosphate  (cytosol)
   Genes: 97478_._11_._peg_._1386

Genes: 97478_._11_._peg_._1001, 97478_._11_._peg_._483, 97478_._11_._peg_._1380, 97478_._11_._peg_._1163, 97478_._11_._peg_._1321, 97478_._11_._peg_._1386, 97478_._11_._peg_._1286, 97478_._11_._peg_._1572, 97478_._11_._peg_._526, 97478_._11_._peg_._83, 97478_._11_._peg_._484, 97478_._11_._peg_._1728, 97478_._11_._peg_._1723